A KEGG organism pathway
Organism: Staphylococcus aureus subsp. aureus VC40 (Prokaryotes > Bacteria > Bacilli > Staphylococcus)
Derived from the reference map by orthology, which does not show that the pathway is active here.

Genes:
  SAVC_r12601: 16S ribosomal RNA [K01977]
  SAVC_r12603: 16S ribosomal RNA [K01977]
  SAVC_r12605: 16S ribosomal RNA [K01977]
  SAVC_r12607: 16S ribosomal RNA [K01977]
  SAVC_r12609: 16S ribosomal RNA [K01977]
  SAVC_r12611: 23S ribosomal RNA [K01980]
  SAVC_r12613: 23S ribosomal RNA [K01980]
  SAVC_r12615: 23S ribosomal RNA [K01980]
  SAVC_r12617: 23S ribosomal RNA [K01980]
  SAVC_r12619: 23S ribosomal RNA [K01980]
  SAVC_r12589: 5S ribosomal RNA [K01985]
  SAVC_r12591: 5S ribosomal RNA [K01985]
  SAVC_r12593: 5S ribosomal RNA [K01985]
  SAVC_r12595: 5S ribosomal RNA [K01985]
  SAVC_r12597: 5S ribosomal RNA [K01985]
  SAVC_r12599: 5S ribosomal RNA [K01985]
  rpsA (SAVC_06630): 30S ribosomal protein S1 [K02945]
  rpsB (SAVC_05445): 30S ribosomal protein S2 [K02967]
  rpsC (SAVC_10090): 30S ribosomal protein S3 [K02982]
  rpsD (SAVC_07805): 30S ribosomal protein S4 [K02986]
  rpsE (SAVC_10035): 30S ribosomal protein S5 [K02988]
  rpsF (SAVC_01575): 30S ribosomal protein S6 [K02990]
  SAVC_02320: 30S ribosomal protein S7 [K02992]
  rpsH (SAVC_10050): 30S ribosomal protein S8 [K02994]
  rpsI (SAVC_09955): 30S ribosomal protein S9 [K02996]
  rpsJ (SAVC_10125): 30S ribosomal protein S10 [K02946]
  SAVC_09995: 30S ribosomal protein S11 [K02948]
  rpsL (SAVC_02315): 30S ribosomal protein S12 [K02950]
  rpsM (SAVC_10000): 30S ribosomal protein S13 [K02952]
  rpsN (SAVC_05920): 30S ribosomal protein S14 [K02954]
  rpsN (SAVC_10055): 30S ribosomal protein S14 [K02954]
  rpsO (SAVC_05530): 30S ribosomal protein S15 [K02956]
  rpsP (SAVC_05355): 30S ribosomal protein S16 [K02959]
  rpsQ (SAVC_10075): 30S ribosomal protein S17 [K02961]
  rpsR (SAVC_01585): 30S ribosomal protein S18 [K02963]
  rpsS (SAVC_10100): 30S ribosomal protein S19 [K02965]
  rpsT (SAVC_07185): 30S ribosomal protein S20 [K02968]
  rpsU (SAVC_07125): 30S ribosomal protein S21 [K02970]
  rplA (SAVC_02280): 50S ribosomal protein L1 [K02863]
  rplB (SAVC_10105): 50S ribosomal protein L2 [K02886]
  rplC (SAVC_10120): 50S ribosomal protein L3 [K02906]
  rplD (SAVC_10115): 50S ribosomal protein L4 [K02926]
  rplE (SAVC_10060): 50S ribosomal protein L5 [K02931]
  rplF (SAVC_10045): 50S ribosomal protein L6 [K02933]
  SAVC_02310: putative ribosomal protein L7Ae-like protein [K07590]
  rplI (SAVC_00075): 50S ribosomal protein L9 [K02939]
  rplJ (SAVC_02285): 50S ribosomal protein L10 [K02864]
  rplK (SAVC_02275): 50S ribosomal protein L11 [K02867]
  rplL (SAVC_02290): 50S ribosomal protein L7/L12 [K02935]
  rplM (SAVC_09960): 50S ribosomal protein L13 [K02871]
  rplN (SAVC_10070): 50S ribosomal protein L14 [K02874]
  rplO (SAVC_10025): 50S ribosomal protein L15 [K02876]
  rplP (SAVC_10085): 50S ribosomal protein L16 [K02878]
  rplQ (SAVC_09985): 50S ribosomal protein L17 [K02879]
  rplR (SAVC_10040): 50S ribosomal protein L18 [K02881]
  rplS (SAVC_05370): 50S ribosomal protein L19 [K02884]
  rplT (SAVC_07600): 50S ribosomal protein L20 [K02887]
  rplU (SAVC_07480): 50S ribosomal protein L21 [K02888]
  rplV (SAVC_10095): 50S ribosomal protein L22 [K02890]
  rplW (SAVC_10110): 50S ribosomal protein L23 [K02892]
  rplX (SAVC_10065): 50S ribosomal protein L24 [K02895]
  SAVC_02090: 50S ribosomal protein L25/general stress protein Ctc [K02897]
  rpmA (SAVC_07470): 50S ribosomal protein L27 [K02899]
  rpmB (SAVC_05285): 50S ribosomal protein L28 [K02902]
  SAVC_10080: 50S ribosomal protein L29 [K02904]
  rpmD (SAVC_10030): 50S ribosomal protein L30 [K02907]
  rpmE2 (SAVC_09475): 50S ribosomal protein L31 type [K02909]
  rpmF (SAVC_04800): 50S ribosomal protein L32 [K02911]
  rpmG (SAVC_02260): 50S ribosomal protein L33 [K02913]
  rpmG (SAVC_05915): 50S ribosomal protein L33 [K02913]
  rpmG (SAVC_07005): 50S ribosomal protein L33 [K02913]
  rpmH (SAVC_12460): 50S ribosomal protein L34 [K02914]
  rpmI (SAVC_07605): 50S ribosomal protein L35 [K02916]
  rpmJ (SAVC_10005): 50S ribosomal protein L36 [K02919]

Name of this pathway: Ribosome - Staphylococcus aureus subsp. aureus VC40
KEGG pathway suv03010
Class: Genetic Information Processing > Translation
